Organism: Escherichia coli O6:H1 (strain CFT073 / ATCC 700928 / UPEC)
Category: Metabolite Pathway / Metabolic

Description
Phospholipids are membrane components in E. coli. The major phospholipids of E. coli are phosphatidylethanolamine, phosphatidylglycerol, and cardiolipin. All phospholipids contain sn-glycerol-3-phosphate esterified with fatty acids at the sn-1 and sn-2 positions. The reaction starts from a glycerone phosphate (dihydroxyacetone phosphate) produced in glycolysis. The glycerone phosphate is transformed into an sn-glycerol 3-phosphate (glycerol 3 phosphate) by NADPH-driven glycerol-3-phosphate dehydrogenase. sn-Glycerol 3-phosphate is transformed to a 1-acyl-sn-glycerol 3-phosphate (lysophosphatidic acid). This can be achieved by an sn-glycerol-3-phosphate acyltransferase that interacts either with a long-chain acyl-CoA or with an acyl-[acp]. The 1-acyl-sn-glycerol 3-phosphate is transformed into a 1,2-diacyl-sn-glycerol 3-phosphate (phosphatidic acid) through a 1-acylglycerol-3-phosphate O-acyltransferase. This compound is then converted into a CPD-diacylglycerol through a CTP phosphatidate cytididyltransferase. CPD-diacylglycerol can be transformed either into an L-1-phosphatidylserine or an L-1-phosphatidylglycerol-phosphate through a phosphatidylserine synthase or a phosphatidylglycerophosphate synthase, respectively. The L-1-phosphatidylserine transforms into L-1-phosphatidylethanolamine through a phosphatidylserine decarboxylase. On the other hand, L-1-phosphatidylglycerol-phosphate gets transformed into an L-1-phosphatidyl-glycerol through a phosphatidylglycerophosphatase. These 2 products combine to produce a cardiolipin and an ethanolamine. The L-1 phosphatidyl-glycerol can also interact with cardiolipin synthase resulting in a glycerol and a cardiolipin.

References
PMID 8041620, PMID 9278503, PMID 16738553, PMID 10074094, PMID 6251087, PMID 6997313, PMID 1557036, PMID 2995358, PMID 2002065, PMID 9205837, PMID 3042771, PMID 7610040, PMID 3003065, PMID 8195097, PMID 9097040, PMID 2846511, PMID 8940025

Pathway: Cardiolipin Biosynthesis CL(14:0(3-OH)/15:0cyclo/14:0(3-OH)/15:0cyclo) (SMP0671834)